Lactobacillus gasseri K7 (Tjmoutinho/Lactobacillus): Geraniol degradation
Organism: Lactobacillus paragasseri K7
3 reactions and 1 gene.
The model file names no subsystems; reactions are grouped by the subsystem or pathway that their identifiers have in BiGG, VMH, KEGG or MetaCyc, so a group may be only a fragment of its pathway.

1. rxn07875 (rxn07875_c), EC 1.2.1.-, 1.2.1.86
   H2O + NAD + Geranial <=> NADH + 2 H+ + Geranic acid  (cytosol)
   Genes: 1334627_._3_._peg_._1861

2. rxn07876 (rxn07876_c), EC 1.2.1.-
   H2O + NAD + (R)-(+)-Citronellal <=> NADH + 2 H+ + Citronellate  (cytosol)
   Genes: 1334627_._3_._peg_._1861

3. rxn07885 (rxn07885_c), EC 1.2.1.-
   H2O + NAD + (S)-(-)-Citronellal <=> NADH + 2 H+ + Citronellate  (cytosol)
   Genes: 1334627_._3_._peg_._1861